Gut microbiome atlas model msp_0282: Cyanoamino acid metabolism
Organism: Ruminococcus sp. CAG:330 (metagenomic species pangenome msp_0282)
5 reactions.
The model file names no subsystems; reactions are grouped by the subsystem or pathway that their identifiers have in BiGG, VMH, KEGG or MetaCyc, so a group may be only a fragment of its pathway.

- NH3 + L-Glutamate -> 2 H2O + H+ + 4-Amino-4-cyanobutanoic acid in the cytosol. gamma-Amino-gamma-cyanobutanoate aminohydrolase (EC 3.5.5.1), no gene assigned.
- H2O + (R)-Amygdalin -> D-Glucose + (R)-Prunasin in the cytosol. amygdalin beta-glucosidase (EC 3.2.1.117), no gene assigned.
- H2O + (R)-Prunasin -> D-Glucose + Mandelonitrile in the cytosol. (R)-Prunasin beta-D-glucohydrolase (EC 3.2.1.118), no gene assigned.
- NH3 + Alanine -> 2 H2O + H+ + alpha-Aminopropiononitrile in the cytosol. alpha-Aminopropiononitrile aminohydrolase (EC 3.5.5.1), no gene assigned.
- NH3 + L-Alanine -> 2 H2O + H+ + alpha-Aminopropiononitrile in the cytosol. nitrilase (EC 3.5.5.1), no gene assigned.